Biosynthesis of cofactors - Pectobacterium parmentieri SCC3193 (part 1 of 2)
KEGG pathway pec01240
Organism: Pectobacterium parmentieri SCC3193 (Prokaryotes > Bacteria > Enterobacteria > Pectobacterium)
Derived from the reference map by orthology, which does not show that the pathway is active here.
Class: Pathway map

## Heme biosynthesis, plants and bacteria, glutamate => heme (module M00121, complete in this genome)
Step 1: L-Glutamate => L-Glutamyl-tRNA(Glu). tRNA(Glu) + L-Glutamate + ATP <=> L-Glutamyl-tRNA(Glu) + Diphosphate + AMP (R05578, EC 6.1.1.17). Catalysed by glutamyl-tRNA synthetase: W5S_1099.
Step 2: L-Glutamyl-tRNA(Glu) => (S)-4-Amino-5-oxopentanoate. L-Glutamyl-tRNA(Glu) + NADPH + H+ <=> (S)-4-Amino-5-oxopentanoate + tRNA(Glu) + NADP+ (R04109, EC 1.2.1.70). Catalysed by glutamyl-tRNA reductase: W5S_2388.
Step 3: (S)-4-Amino-5-oxopentanoate => 5-Aminolevulinate. 5-Aminolevulinate <=> (S)-4-Amino-5-oxopentanoate (R02272, EC 5.4.3.8). Catalysed by glutamate-1-semialdehyde 2,1-aminomutase: W5S_1079.
Step 4: 5-Aminolevulinate => Porphobilinogen. 2 5-Aminolevulinate <=> Porphobilinogen + 2 H2O (R00036, EC 4.2.1.24). Catalysed by porphobilinogen synthase: W5S_4409.
Step 5: Porphobilinogen => Hydroxymethylbilane. 4 Porphobilinogen + H2O <=> Hydroxymethylbilane + 4 Ammonia (R00084, EC 2.5.1.61). Catalysed by hydroxymethylbilane synthase: W5S_4329.
Step 6: Hydroxymethylbilane => Uroporphyrinogen III. Hydroxymethylbilane <=> Uroporphyrinogen III + H2O (R03165, EC 4.2.1.75). Catalysed by uroporphyrinogen-III synthase: W5S_4330.
Step 7: Uroporphyrinogen III => Coproporphyrinogen III. Uroporphyrinogen III <=> Coproporphyrinogen III + 4 CO2 (R03197, EC 4.1.1.37). Catalysed by uroporphyrinogen decarboxylase: W5S_0234.
Step 8: Coproporphyrinogen III => Protoporphyrinogen IX. Coproporphyrinogen III + Oxygen <=> Protoporphyrinogen IX + 2 CO2 + 2 H2O (R03220, EC 1.3.3.3). Catalysed by coproporphyrinogen III oxidase: W5S_0885. Alternatively: Coproporphyrinogen III + 2 S-Adenosyl-L-methionine <=> Protoporphyrinogen IX + 2 CO2 + 2 L-Methionine + 2 5'-Deoxyadenosine (R06895, EC 1.3.98.3). Catalysed by oxygen-independent coproporphyrinogen III oxidase: W5S_1396, W5S_4696.
Step 9: Protoporphyrinogen IX => Protoporphyrin. Protoporphyrinogen IX + 3 Quinone <=> Protoporphyrin + 3 Hydroquinone (R09489, EC 1.3.5.3). Catalysed by menaquinone-dependent protoporphyrinogen oxidase: W5S_4399.
Step 10: Protoporphyrin => Heme. Protoporphyrin + Fe2+ <=> Heme + 2 H+ (R00310, EC 4.98.1.1). Catalysed by protoporphyrin/coproporphyrin ferrochelatase: W5S_3227.

## Pimeloyl-ACP biosynthesis, BioC-BioH pathway, malonyl-ACP => pimeloyl-ACP (module M00572, complete in this genome)
Step 1: Malonyl-[acyl-carrier protein] => Malonyl-[acp] methyl ester. S-Adenosyl-L-methionine + Malonyl-[acyl-carrier protein] <=> S-Adenosyl-L-homocysteine + Malonyl-[acp] methyl ester (R09543, EC 2.1.1.197). Catalysed by malonyl-CoA O-methyltransferase: W5S_2945.
Step 2: Malonyl-[acp] methyl ester => 3-Ketoglutaryl-[acp] methyl ester. Malonyl-[acp] methyl ester + Malonyl-[acyl-carrier protein] <=> 3-Ketoglutaryl-[acp] methyl ester + CO2 + Acyl-carrier protein (R10115, EC 2.3.1.179, 2.3.1.41). Catalysed by 3-oxoacyl-[acyl-carrier-protein] synthase I: W5S_1343, W5S_4765; 3-oxoacyl-[acyl-carrier-protein] synthase II: W5S_2786, W5S_4768.
Step 3: 3-Ketoglutaryl-[acp] methyl ester => 3-Hydroxyglutaryl-[acp] methyl ester. 3-Ketoglutaryl-[acp] methyl ester + NADPH + H+ <=> 3-Hydroxyglutaryl-[acp] methyl ester + NADP+ (R10116, EC 1.1.1.100). Catalysed by 3-oxoacyl-[acyl-carrier protein] reductase: W5S_2788, W5S_3854, W5S_4767.
Step 4: 3-Hydroxyglutaryl-[acp] methyl ester => Enoylglutaryl-[acp] methyl ester. 3-Hydroxyglutaryl-[acp] methyl ester <=> Enoylglutaryl-[acp] methyl ester + H2O (R10117, EC 4.2.1.59). Catalysed by 3-hydroxyacyl-[acyl-carrier-protein] dehydratase: W5S_3348.
Step 5: Enoylglutaryl-[acp] methyl ester => Glutaryl-[acp] methyl ester. Enoylglutaryl-[acp] methyl ester + NADPH + H+ <=> Glutaryl-[acp] methyl ester + NADP+ (R10118, EC 1.3.1.10). Catalysed by enoyl-[acyl-carrier protein] reductase I: W5S_2588.
Step 6: Glutaryl-[acp] methyl ester => 3-Ketopimeloyl-[acp] methyl ester. Glutaryl-[acp] methyl ester + Malonyl-[acyl-carrier protein] <=> 3-Ketopimeloyl-[acp] methyl ester + CO2 + Acyl-carrier protein (R10119, EC 2.3.1.179, 2.3.1.41). Catalysed by 3-oxoacyl-[acyl-carrier-protein] synthase I: W5S_1343, W5S_4765; 3-oxoacyl-[acyl-carrier-protein] synthase II: W5S_2786, W5S_4768.
Step 7: 3-Ketopimeloyl-[acp] methyl ester => 3-Hydroxypimeloyl-[acp] methyl ester. 3-Ketopimeloyl-[acp] methyl ester + NADPH + H+ <=> 3-Hydroxypimeloyl-[acp] methyl ester + NADP+ (R10120, EC 1.1.1.100). Catalysed by 3-oxoacyl-[acyl-carrier protein] reductase: W5S_2788, W5S_3854, W5S_4767.
Step 8: 3-Hydroxypimeloyl-[acp] methyl ester => Enoylpimeloyl-[acp] methyl ester. 3-Hydroxypimeloyl-[acp] methyl ester <=> Enoylpimeloyl-[acp] methyl ester + H2O (R10121, EC 4.2.1.59). Catalysed by 3-hydroxyacyl-[acyl-carrier-protein] dehydratase: W5S_3348.
Step 9: Enoylpimeloyl-[acp] methyl ester => Pimeloyl-[acyl-carrier protein] methyl ester. Enoylpimeloyl-[acp] methyl ester + NADPH + H+ <=> Pimeloyl-[acyl-carrier protein] methyl ester + NADP+ (R10122, EC 1.3.1.10). Catalysed by enoyl-[acyl-carrier protein] reductase I: W5S_2588.
Step 10: Pimeloyl-[acyl-carrier protein] methyl ester => Pimeloyl-[acyl-carrier protein]. Pimeloyl-[acyl-carrier protein] methyl ester + H2O <=> Pimeloyl-[acyl-carrier protein] + Methanol (R09725, EC 3.1.1.85). Catalysed by pimeloyl-[acyl-carrier protein] methyl ester esterase: W5S_4276.

## Riboflavin biosynthesis, plants and bacteria, GTP => riboflavin/FMN/FAD (module M00125, complete in this genome)
Step 1: GTP => 2,5-Diamino-6-(5-phospho-D-ribosylamino)pyrimidin-4(3H)-one. GTP + 4 H2O <=> Formate + 2,5-Diamino-6-(5-phospho-D-ribosylamino)pyrimidin-4(3H)-one + 2 Orthophosphate (R00425, EC 3.5.4.25). Catalysed by GTP cyclohydrolase II: W5S_2624.
Step 2: 2,5-Diamino-6-(5-phospho-D-ribosylamino)pyrimidin-4(3H)-one => 5-Amino-6-(5'-phosphoribosylamino)uracil. 2,5-Diamino-6-(5-phospho-D-ribosylamino)pyrimidin-4(3H)-one + H2O <=> 5-Amino-6-(5'-phosphoribosylamino)uracil + Ammonia (R03459, EC 3.5.4.26). Catalysed by diaminohydroxyphosphoribosylaminopyrimidine deaminase / 5-amino-6-(5-phosphoribosylamino)uracil reductase: W5S_3282.
Step 3: 5-Amino-6-(5'-phosphoribosylamino)uracil => 5-Amino-6-(5'-phospho-D-ribitylamino)uracil. 5-Amino-6-(5'-phospho-D-ribitylamino)uracil + NADP+ <=> 5-Amino-6-(5'-phosphoribosylamino)uracil + NADPH + H+ (R03458, EC 1.1.1.193). Catalysed by diaminohydroxyphosphoribosylaminopyrimidine deaminase / 5-amino-6-(5-phosphoribosylamino)uracil reductase: W5S_3282.
Step 4: 5-Amino-6-(5'-phospho-D-ribitylamino)uracil => 5-Amino-6-(1-D-ribitylamino)uracil. 5-Amino-6-(5'-phospho-D-ribitylamino)uracil + H2O <=> 5-Amino-6-(1-D-ribitylamino)uracil + Orthophosphate (R07280, EC 3.1.3.104). Catalysed by FMN hydrolase / 5-amino-6-(5-phospho-D-ribitylamino)uracil phosphatase: W5S_4320.
Step 5: New starting compound: D-Ribulose 5-phosphate => L-3,4-Dihydroxybutan-2-one 4-phosphate. D-Ribulose 5-phosphate <=> L-3,4-Dihydroxybutan-2-one 4-phosphate + Formate (R07281, EC 4.1.99.12). Catalysed by 3,4-dihydroxy 2-butanone 4-phosphate synthase: W5S_0911.
Step 6: 5-Amino-6-(1-D-ribitylamino)uracil + L-3,4-Dihydroxybutan-2-one 4-phosphate => 6,7-Dimethyl-8-(D-ribityl)lumazine. 5-Amino-6-(1-D-ribitylamino)uracil + L-3,4-Dihydroxybutan-2-one 4-phosphate <=> 6,7-Dimethyl-8-(D-ribityl)lumazine + 2 H2O + Orthophosphate (R04457, EC 2.5.1.78). Catalysed by 6,7-dimethyl-8-ribityllumazine synthase: W5S_3281.
Step 7: 6,7-Dimethyl-8-(D-ribityl)lumazine => Riboflavin. 2 6,7-Dimethyl-8-(D-ribityl)lumazine <=> Riboflavin + 5-Amino-6-(1-D-ribitylamino)uracil (R00066, EC 2.5.1.9). Catalysed by riboflavin synthase: W5S_2645.
Step 8: Riboflavin => FMN. ATP + Riboflavin <=> ADP + FMN (R00549, EC 2.7.1.26). Catalysed by riboflavin kinase / FMN adenylyltransferase: W5S_3996.
Step 9: FMN => FAD. ATP + FMN <=> Diphosphate + FAD (R00161, EC 2.7.7.2). Catalysed by riboflavin kinase / FMN adenylyltransferase: W5S_3996.

## Menaquinone biosynthesis, chorismate (+ polyprenyl-PP) => menaquinol (module M00116, complete in this genome)
Step 1: Chorismate <=> Isochorismate (R01717, EC 5.4.4.2). Catalysed by menaquinone-specific isochorismate synthase: W5S_3202.
Step 2: Isochorismate => 2-Succinyl-5-enolpyruvyl-6-hydroxy-3-cyclohexene-1-carboxylate. Isochorismate + 2-Oxoglutarate <=> 2-Succinyl-5-enolpyruvyl-6-hydroxy-3-cyclohexene-1-carboxylate + CO2 (R08165, EC 2.2.1.9). Catalysed by 2-succinyl-5-enolpyruvyl-6-hydroxy-3-cyclohexene-1-carboxylate synthase: W5S_3201.
Step 3: 2-Succinyl-5-enolpyruvyl-6-hydroxy-3-cyclohexene-1-carboxylate => (1R,6R)-6-Hydroxy-2-succinylcyclohexa-2,4-diene-1-carboxylate. 2-Succinyl-5-enolpyruvyl-6-hydroxy-3-cyclohexene-1-carboxylate <=> (1R,6R)-6-Hydroxy-2-succinylcyclohexa-2,4-diene-1-carboxylate + Pyruvate (R08166, EC 4.2.99.20). Catalysed by 2-succinyl-6-hydroxy-2,4-cyclohexadiene-1-carboxylate synthase: W5S_3200.
Step 4: (1R,6R)-6-Hydroxy-2-succinylcyclohexa-2,4-diene-1-carboxylate => 2-Succinylbenzoate. 2-Succinylbenzoate + H2O <=> (1R,6R)-6-Hydroxy-2-succinylcyclohexa-2,4-diene-1-carboxylate (R04031, EC 4.2.1.113). Catalysed by o-succinylbenzoate synthase: W5S_2506, W5S_3198.
Step 5: 2-Succinylbenzoate => 2-Succinylbenzoyl-CoA. ATP + 2-Succinylbenzoate + CoA <=> AMP + Diphosphate + 2-Succinylbenzoyl-CoA (R04030, EC 6.2.1.26). Catalysed by o-succinylbenzoate---CoA ligase: W5S_3197.
Step 6: 2-Succinylbenzoyl-CoA => 1,4-Dihydroxy-2-naphthoyl-CoA. 2-Succinylbenzoyl-CoA <=> 1,4-Dihydroxy-2-naphthoyl-CoA + H2O (R07263, EC 4.1.3.36). Catalysed by naphthoate synthase: W5S_3199.
Step 7: 1,4-Dihydroxy-2-naphthoyl-CoA => 1,4-Dihydroxy-2-naphthoate. 1,4-Dihydroxy-2-naphthoyl-CoA + H2O <=> 1,4-Dihydroxy-2-naphthoate + CoA (R07262, EC 3.1.2.28). Catalysed by 1,4-dihydroxy-2-naphthoyl-CoA hydrolase: W5S_2736.
Step 8: 1,4-Dihydroxy-2-naphthoate + all-trans-Polyprenyl diphosphate => Demethylmenaquinol. all-trans-Polyprenyl diphosphate + 1,4-Dihydroxy-2-naphthoate <=> Demethylmenaquinol + Diphosphate + CO2 (R10757, EC 2.5.1.74). Catalysed by 1,4-dihydroxy-2-naphthoate polyprenyltransferase: W5S_0181.
Step 9: Demethylmenaquinol => Menaquinol. Demethylmenaquinol + S-Adenosyl-L-methionine <=> Menaquinol + S-Adenosyl-L-homocysteine (R09736, EC 2.1.1.163). Catalysed by demethylmenaquinone methyltransferase / 2-methoxy-6-polyprenyl-1,4-benzoquinol methylase: W5S_4416.

## Ubiquinone biosynthesis, prokaryotes, chorismate (+ polyprenyl-PP) => ubiquinol (module M00117, complete in this genome)
Step 1: Chorismate <=> 4-Hydroxybenzoate. 4-Hydroxybenzoate + Pyruvate <=> Chorismate (R01302, EC 4.1.3.40). Catalysed by chorismate lyase: W5S_0627.
Step 2: 4-Hydroxybenzoate + all-trans-Polyprenyl diphosphate => 4-Hydroxy-3-polyprenylbenzoate. all-trans-Polyprenyl diphosphate + 4-Hydroxybenzoate <=> 4-Hydroxy-3-polyprenylbenzoate + Diphosphate (R05000, EC 2.5.1.39). Catalysed by 4-hydroxybenzoate polyprenyltransferase: W5S_0628.
Step 3: 4-Hydroxy-3-polyprenylbenzoate => 2-Polyprenylphenol. 2-Polyprenylphenol + CO2 <=> 4-Hydroxy-3-polyprenylbenzoate (R04985, EC 4.1.1.98). Catalysed by 4-hydroxy-3-polyprenylbenzoate decarboxylase: W5S_4407; flavin prenyltransferase: W5S_1356.
Step 4: 2-Polyprenylphenol => 2-Polyprenyl-6-hydroxyphenol. 2-Polyprenylphenol + NADPH + H+ + Oxygen <=> 2-Polyprenyl-6-hydroxyphenol + NADP+ + H2O (R08768, EC 1.14.13.240). Catalysed by 2-polyprenylphenol 6-hydroxylase: W5S_0557.
Step 5: 2-Polyprenyl-6-hydroxyphenol => 2-Polyprenyl-6-methoxyphenol. 2-Polyprenyl-6-hydroxyphenol + S-Adenosyl-L-methionine <=> 2-Polyprenyl-6-methoxyphenol + S-Adenosyl-L-homocysteine (R08769, EC 2.1.1.222). Catalysed by 2-polyprenyl-6-hydroxyphenyl methylase / 3-demethylubiquinone-9 3-methyltransferase: W5S_3210.
Step 6: 2-Polyprenyl-6-methoxyphenol => 2-Methoxy-6-all-trans-polyprenyl-1,4-benzoquinol. 2-Polyprenyl-6-methoxyphenol + Oxygen <=> 2-Methoxy-6-all-trans-polyprenyl-1,4-benzoquinol + H2O (R12658, EC 1.14.13.-). Catalysed by 2-octaprenyl-6-methoxyphenol hydroxylase: W5S_0558.
Step 7: 2-Methoxy-6-all-trans-polyprenyl-1,4-benzoquinol => 5-Methoxy-2-methyl-3-(all-trans-polyprenyl)benzene-1,4-diol. S-Adenosyl-L-methionine + 2-Methoxy-6-all-trans-polyprenyl-1,4-benzoquinol <=> S-Adenosyl-L-homocysteine + 5-Methoxy-2-methyl-3-(all-trans-polyprenyl)benzene-1,4-diol (R09737, EC 2.1.1.201). Catalysed by demethylmenaquinone methyltransferase / 2-methoxy-6-polyprenyl-1,4-benzoquinol methylase: W5S_4416.
Step 8: 5-Methoxy-2-methyl-3-(all-trans-polyprenyl)benzene-1,4-diol => 3-Demethylubiquinol. 5-Methoxy-2-methyl-3-(all-trans-polyprenyl)benzene-1,4-diol + Reduced acceptor + Oxygen <=> 3-Demethylubiquinol + Acceptor + H2O (R12067, EC 1.14.99.60). Catalysed by 3-demethoxyubiquinol 3-hydroxylase: W5S_3131.
Step 9: 3-Demethylubiquinol => Ubiquinol. S-Adenosyl-L-methionine + 3-Demethylubiquinol <=> S-Adenosyl-L-homocysteine + Ubiquinol (R12657, EC 2.1.1.64). Catalysed by 2-polyprenyl-6-hydroxyphenyl methylase / 3-demethylubiquinone-9 3-methyltransferase: W5S_3210.

## Tetrahydrofolate biosynthesis, GTP => THF (module M00126, complete in this genome)
Step 1: GTP => Formamidopyrimidine nucleoside triphosphate. GTP + H2O <=> Formamidopyrimidine nucleoside triphosphate (R00428, EC 3.5.4.16). Catalysed by GTP cyclohydrolase IA: W5S_1887.
Step 2: Formamidopyrimidine nucleoside triphosphate => 2,5-Diaminopyrimidine nucleoside triphosphate. Formamidopyrimidine nucleoside triphosphate + H2O <=> 2,5-Diaminopyrimidine nucleoside triphosphate + Formate (R05046, EC 3.5.4.16). Catalysed by GTP cyclohydrolase IA: W5S_1887.
Step 3: 2,5-Diaminopyrimidine nucleoside triphosphate <=> 2,5-Diamino-6-(5'-triphosphoryl-3',4'-trihydroxy-2'-oxopentyl)-amino-4-oxopyrimidine (R05048, EC 3.5.4.16). Catalysed by GTP cyclohydrolase IA: W5S_1887.
Step 4: 2,5-Diamino-6-(5'-triphosphoryl-3',4'-trihydroxy-2'-oxopentyl)-amino-4-oxopyrimidine => 7,8-Dihydroneopterin 3'-triphosphate. 7,8-Dihydroneopterin 3'-triphosphate + H2O <=> 2,5-Diamino-6-(5'-triphosphoryl-3',4'-trihydroxy-2'-oxopentyl)-amino-4-oxopyrimidine (R04639, EC 3.5.4.16). Catalysed by GTP cyclohydrolase IA: W5S_1887.
Step 5: 7,8-Dihydroneopterin 3'-triphosphate => Dihydroneopterin phosphate. 7,8-Dihydroneopterin 3'-triphosphate + H2O <=> Dihydroneopterin phosphate + Diphosphate (R04638, EC 3.6.1.67). Catalysed by dihydroneopterin triphosphate diphosphatase: W5S_2045.
Step 6: Dihydroneopterin phosphate => 7,8-Dihydroneopterin. Reaction R04621. No gene is listed for this step.
  Alternative to steps 5-6: 7,8-Dihydroneopterin 3'-triphosphate => 7,8-Dihydroneopterin. 7,8-Dihydroneopterin 3'-triphosphate + 3 H2O <=> 7,8-Dihydroneopterin + 3 Orthophosphate (R04620, EC 3.1.3.1). Catalysed by alkaline phosphatase: W5S_4273.
Step 7: 7,8-Dihydroneopterin => 6-(Hydroxymethyl)-7,8-dihydropterin. 7,8-Dihydroneopterin <=> Glycolaldehyde + 6-(Hydroxymethyl)-7,8-dihydropterin (R03504, EC 4.1.2.25). Catalysed by 7,8-dihydroneopterin aldolase/epimerase/oxygenase: W5S_3706.
Step 8: 6-(Hydroxymethyl)-7,8-dihydropterin => 6-Hydroxymethyl-7,8-dihydropterin diphosphate. ATP + 6-(Hydroxymethyl)-7,8-dihydropterin <=> AMP + 6-Hydroxymethyl-7,8-dihydropterin diphosphate (R03503, EC 2.7.6.3). Catalysed by 2-amino-4-hydroxy-6-hydroxymethyldihydropteridine diphosphokinase: W5S_1065.
Step 9: From the product of step 7: 6-(Hydroxymethyl)-7,8-dihydropterin => Dihydropteroate. 6-(Hydroxymethyl)-7,8-dihydropterin + 4-Aminobenzoate <=> Dihydropteroate + H2O (R03066, EC 2.5.1.15). Catalysed by dihydropteroate synthase: W5S_0703.
Step 10: From the product of step 8: 6-Hydroxymethyl-7,8-dihydropterin diphosphate => Dihydropteroate. 6-Hydroxymethyl-7,8-dihydropterin diphosphate + 4-Aminobenzoate <=> Diphosphate + Dihydropteroate (R03067, EC 2.5.1.15). Catalysed by dihydropteroate synthase: W5S_0703.
Step 11: Dihydropteroate => Dihydrofolate. ATP + Dihydropteroate + L-Glutamate <=> ADP + Orthophosphate + Dihydrofolate (R02237, EC 6.3.2.12, 6.3.2.17). Catalysed by dihydrofolate synthase / folylpolyglutamate synthase: W5S_1352.
Step 12: Dihydrofolate <=> Tetrahydrofolate. Tetrahydrofolate + NAD+ <=> Dihydrofolate + NADH + H+ (R00936, EC 1.5.1.3). Catalysed by dihydrofolate reductase: W5S_3985. Alternatively: Tetrahydrofolate + NADP+ <=> Dihydrofolate + NADPH + H+ (R00939, EC 1.5.1.3). Catalysed by dihydrofolate reductase: W5S_3985.

## Thiamine biosynthesis, prokaryotes, AIR (+ DXP/tyrosine) => TMP/TPP (module M00127, complete in this genome)
Step 1: Sulfur-carrier protein => Adenylyl-[sulfur-carrier protein]. Sulfur-carrier protein + ATP <=> Adenylyl-[sulfur-carrier protein] + Diphosphate (R07459, EC 2.7.7.73). Catalysed by sulfur carrier protein ThiS adenylyltransferase: W5S_0229.
Step 2: Adenylyl-[sulfur-carrier protein] => Thiocarboxy-[sulfur-carrier protein]. [Enzyme]-S-sulfanylcysteine + Adenylyl-[sulfur-carrier protein] + Reduced acceptor <=> AMP + Thiocarboxy-[sulfur-carrier protein] + [Enzyme]-cysteine + Acceptor (R07461, EC 2.8.1.4). Catalysed by tRNA uracil 4-sulfurtransferase: W5S_3275.
Step 3: New starting compound: L-Tyrosine => Iminoglycine. L-Tyrosine + S-Adenosyl-L-methionine + Reduced acceptor <=> Iminoglycine + 4-Cresol + 5'-Deoxyadenosine + L-Methionine + Acceptor (R10246, EC 4.1.99.19). Catalysed by 2-iminoacetate synthase: W5S_0226.
Step 4: 1-Deoxy-D-xylulose 5-phosphate + Iminoglycine + Thiocarboxy-[sulfur-carrier protein] => 2-[(2R,5Z)-2-Carboxy-4-methylthiazol-5(2H)-ylidene]ethyl phosphate. 1-Deoxy-D-xylulose 5-phosphate + Iminoglycine + Thiocarboxy-[sulfur-carrier protein] <=> 2-[(2R,5Z)-2-Carboxy-4-methylthiazol-5(2H)-ylidene]ethyl phosphate + Sulfur-carrier protein + 2 H2O (R10247, EC 2.8.1.10). Catalysed by thiazole synthase: W5S_0227.
Step 5: 2-[(2R,5Z)-2-Carboxy-4-methylthiazol-5(2H)-ylidene]ethyl phosphate => 2-(2-Carboxy-4-methylthiazol-5-yl)ethyl phosphate. Reaction R09977. No gene is listed for this step.
Step 6: New starting compound: Aminoimidazole ribotide => 4-Amino-2-methyl-5-(phosphooxymethyl)pyrimidine. Aminoimidazole ribotide + S-Adenosyl-L-methionine <=> 4-Amino-2-methyl-5-(phosphooxymethyl)pyrimidine + 5'-Deoxyadenosine + L-Methionine + Formate + CO (R03472, EC 4.1.99.17). Catalysed by phosphomethylpyrimidine synthase: W5S_0231.
Step 7: 4-Amino-2-methyl-5-(phosphooxymethyl)pyrimidine => 4-Amino-5-hydroxymethyl-2-methylpyrimidine diphosphate. ATP + 4-Amino-2-methyl-5-(phosphooxymethyl)pyrimidine <=> ADP + 4-Amino-5-hydroxymethyl-2-methylpyrimidine diphosphate (R04509, EC 2.7.4.7). Catalysed by hydroxymethylpyrimidine/phosphomethylpyrimidine kinase: W5S_1207.
Step 8: 4-Amino-5-hydroxymethyl-2-methylpyrimidine diphosphate + 2-(2-Carboxy-4-methylthiazol-5-yl)ethyl phosphate => Thiamin monophosphate. 4-Amino-5-hydroxymethyl-2-methylpyrimidine diphosphate + 2-(2-Carboxy-4-methylthiazol-5-yl)ethyl phosphate <=> Thiamin monophosphate + Diphosphate + CO2 (R10712, EC 2.5.1.3). Catalysed by thiamine-phosphate pyrophosphorylase: W5S_0230.
Step 9: Thiamin monophosphate => Thiamin diphosphate. ATP + Thiamin monophosphate <=> ADP + Thiamin diphosphate (R00617, EC 2.7.4.16). Catalysed by thiamine-monophosphate kinase: W5S_3279.

## Siroheme biosynthesis, glutamyl-tRNA => siroheme (module M00846, complete in this genome)
Step 1: L-Glutamyl-tRNA(Glu) => (S)-4-Amino-5-oxopentanoate. Reaction R04109 (W5S_2388), as in step 2 of module M00121.
Step 2: (S)-4-Amino-5-oxopentanoate => 5-Aminolevulinate. Reaction R02272 (W5S_1079), as in step 3 of module M00121.
Step 3: 5-Aminolevulinate => Porphobilinogen. Reaction R00036 (W5S_4409), as in step 4 of module M00121.
Step 4: Porphobilinogen => Hydroxymethylbilane. Reaction R00084 (W5S_4329), as in step 5 of module M00121.
Step 5: Hydroxymethylbilane => Uroporphyrinogen III. Reaction R03165 (W5S_4330), as in step 6 of module M00121.
Step 6: Uroporphyrinogen III => Precorrin 2. 2 S-Adenosyl-L-methionine + Uroporphyrinogen III <=> 2 S-Adenosyl-L-homocysteine + Precorrin 2 (R03194, EC 2.1.1.107). Catalysed by uroporphyrin-III C-methyltransferase / precorrin-2 dehydrogenase / sirohydrochlorin ferrochelatase: W5S_3660, W5S_4206; uroporphyrin-III C-methyltransferase: W5S_1429; uroporphyrin-III C-methyltransferase: W5S_4331.
Step 7: Precorrin 2 => Sirohydrochlorin. Precorrin 2 + NAD+ <=> Sirohydrochlorin + NADH + H+ (R03947, EC 1.3.1.76). Catalysed by uroporphyrin-III C-methyltransferase / precorrin-2 dehydrogenase / sirohydrochlorin ferrochelatase: W5S_3660, W5S_4206.
Step 8: Sirohydrochlorin => Siroheme. Siroheme + 2 H+ <=> Fe2+ + Sirohydrochlorin (R02864, EC 4.99.1.4). Catalysed by uroporphyrin-III C-methyltransferase / precorrin-2 dehydrogenase / sirohydrochlorin ferrochelatase: W5S_3660, W5S_4206.

## Ubiquinone biosynthesis, O2-independent, prokaryotes, chorismate (+ polyprenyl-PP) => ubiquinol (module M00989, complete in this genome)
Step 1: Chorismate <=> 4-Hydroxybenzoate. Reaction R01302 (W5S_0627), as in step 1 of module M00117.
Step 2: 4-Hydroxybenzoate + all-trans-Polyprenyl diphosphate => 4-Hydroxy-3-polyprenylbenzoate. Reaction R05000 (W5S_0628), as in step 2 of module M00117.
Step 3: 4-Hydroxy-3-polyprenylbenzoate => 2-Polyprenylphenol. Reaction R04985 (W5S_4407, W5S_1356), as in step 3 of module M00117.
Step 4: 2-Polyprenylphenol => 2-Polyprenyl-6-hydroxyphenol. 2-Polyprenylphenol + Prephenate + Acceptor <=> 2-Polyprenyl-6-hydroxyphenol + Phenylpyruvate + CO2 + Reduced acceptor (R13439, EC 1.97.1.15). Catalysed by 2-(all-trans-polyprenyl)phenol 6-hydroxylase (prephenate) UbiU: W5S_0721; 2-(all-trans-polyprenyl)phenol 6-hydroxylase (prephenate) UbiV: W5S_0720.
Step 5: 2-Polyprenyl-6-hydroxyphenol => 2-Polyprenyl-6-methoxyphenol. Reaction R08769 (W5S_3210), as in step 5 of module M00117.
